Ubiquinone and other terpenoid-quinone biosynthesis in Haemophilus influenzae F3047
Subsystem of Path2Models BMID000000141952, a genome-scale metabolic model of Haemophilus influenzae F3047. It holds 10 reactions and 16 genes.
The model assigns no subsystems; reactions are grouped by the KEGG pathway of their KEGG reaction, so a group may be only a fragment of its pathway. Arrows are two-way because the pipeline did not curate directions.

1. 4-(2-carboxyphenyl)-4-oxobutanoyl-CoA dehydratase (cyclizing) (MNXR32993_i), EC 4.1.3.36
   H2O + 1,4-dihydroxy-2-naphthoyl-CoA(4-) ⇌ H(+) + 4-(2'-carboxyphenyl)-4-oxobutyryl-CoA  (intracellular)
   Genes: HICON_04320 or MetaCyc_GJ9O_154_MONOMER

2. O-Succinylbenzoate:CoA ligase (AMP-forming) (MNXR33936_i), EC 6.2.1.26
   diphosphate(3-) + AMP + 4-(2'-carboxyphenyl)-4-oxobutyryl-CoA ⇌ CoA + 2-succinatobenzoate + ATP  (intracellular)
   Genes: HICON_12810 or MetaCyc_GJ9O_1046_MONOMER

3. (1R,6R)-6-hydroxy-2-succinylcyclohexa-2,4-diene-1-carboxylate hydrolyase (2-succinylbenzoate-forming) (MNXR4945_i), EC 4.2.1.113
   2-succinatobenzoate + H2O ⇌ (1R,6R)-2-(3-carboxylatopropanoyl)-6-hydroxycyclohexa-2,4-diene-1-carboxylate  (intracellular)
   Genes: HICON_04310 or MetaCyc_GJ9O_153_MONOMER

4. 2-succinyl-6-hydroxy-2,4-cyclohexadiene-1-carboxylate synthase (MNXR57288_i), EC 4.2.99.20
   (1R,6R)-2-(3-carboxylatopropanoyl)-6-hydroxycyclohexa-2,4-diene-1-carboxylate + pyruvate ⇌ 2-succinyl-5-enolpyruvyl-6-hydroxy-3-cyclohexene-1-carboxylate  (intracellular)
   Genes: HICON_11920 or MetaCyc_GJ9O_947_MONOMER

5. 2-succinyl-5-enolpyruvyl-6-hydroxy-3-cyclohexene-1-carboxylate synthase (MNXR57284_i), EC 2.2.1.9
   H(+) + 2-oxoglutarate + isochorismate(2-) ⇌ CO(2) + 2-succinyl-5-enolpyruvyl-6-hydroxy-3-cyclohexene-1-carboxylate  (intracellular)
   Genes: HICON_11910 or MetaCyc_GJ9O_946_MONOMER

6. all-trans-polyprenyl diphosphate:1,4-dihydroxy-2-naphthoate polyprenyltransferase (MNXR59899_i), EC 2.5.1.74
   1,4-dihydroxy-2-naphthoate + all-trans-Octaprenyl diphosphate ⇌ diphosphate(3-) + CO(2) + 2-Demethylmenaquinone  (intracellular)
   Genes: HICON_09080

7. R06858 (MNXR60301_i), EC 2.5.1.-
   1,4-dihydroxy-2-naphthoate + Phytyl diphosphate ⇌ diphosphate(3-) + CO(2) + demethylphylloquinone  (intracellular)
   Genes: HICON_09080

8. chorismate hydroxymutase (MNXR3070_i), EC 5.4.4.2, 5.4.99.6
   chorismate(2-) ⇌ isochorismate(2-)  (intracellular)
   Genes: HICON_11900 or MetaCyc_GJ9O_945_MONOMER

9. L-tyrosine:2-oxoglutarate aminotransferase (MNXR32524_i), EC 2.6.1.1, 2.6.1.5, 2.6.1.57, 2.6.1.9
   2-oxoglutarate + L-tyrosine zwitterion ⇌ 3-(4-hydroxyphenyl)pyruvate + L-glutamate  (intracellular)
   Genes: HICON_01280 or HICON_09440

10. 1,4-dihydroxy-2-naphthoyl-CoA hydrolase (MNXR9109_i), EC 3.1.2.28
   H2O + 1,4-dihydroxy-2-naphthoyl-CoA(4-) ⇌ H(+) + CoA + 1,4-dihydroxy-2-naphthoate  (intracellular)
   Genes: MetaCyc_GJ9O_781_MONOMER